The Consensus Genome-Scale Metabolic Model of Yeast (hongzhonglu/digital_cell_course): Transport [vm, ce]
Organism: Saccharomyces cerevisiae S288C
8 reactions.

- 1-phosphatidyl-1D-myo-inositol 3,5-bisphosphate (1-16:0, 2-16:1) [vacuolar membrane] <=> 1-phosphatidyl-1D-myo-inositol 3,5-bisphosphate (1-16:0, 2-16:1) [cell envelope]. 1-phosphatidyl-1D-myo-inositol 3,5-bisphosphate (1-16:0, 2-16:1) transport, vacuolar membrane-cell envelope, no gene assigned.
- 1-phosphatidyl-1D-myo-inositol 3,5-bisphosphate (1-16:1, 2-16:1) [vacuolar membrane] <=> 1-phosphatidyl-1D-myo-inositol 3,5-bisphosphate (1-16:1, 2-16:1) [cell envelope]. 1-phosphatidyl-1D-myo-inositol 3,5-bisphosphate (1-16:1, 2-16:1) transport, vacuolar membrane-cell envelope, no gene assigned.
- 1-phosphatidyl-1D-myo-inositol 3,5-bisphosphate (1-18:0, 2-16:1) [vacuolar membrane] <=> 1-phosphatidyl-1D-myo-inositol 3,5-bisphosphate (1-18:0, 2-16:1) [cell envelope]. 1-phosphatidyl-1D-myo-inositol 3,5-bisphosphate (1-18:0, 2-16:1) transport, vacuolar membrane-cell envelope, no gene assigned.
- 1-phosphatidyl-1D-myo-inositol 3,5-bisphosphate (1-18:1, 2-16:1) [vacuolar membrane] <=> 1-phosphatidyl-1D-myo-inositol 3,5-bisphosphate (1-18:1, 2-16:1) [cell envelope]. 1-phosphatidyl-1D-myo-inositol 3,5-bisphosphate (1-18:1, 2-16:1) transport, vacuolar membrane-cell envelope, no gene assigned.
- 1-phosphatidyl-1D-myo-inositol 3,5-bisphosphate (1-16:0, 2-18:1) [vacuolar membrane] <=> 1-phosphatidyl-1D-myo-inositol 3,5-bisphosphate (1-16:0, 2-18:1) [cell envelope]. 1-phosphatidyl-1D-myo-inositol 3,5-bisphosphate (1-16:0, 2-18:1) transport, vacuolar membrane-cell envelope, no gene assigned.
- 1-phosphatidyl-1D-myo-inositol 3,5-bisphosphate (1-16:1, 2-18:1) [vacuolar membrane] <=> 1-phosphatidyl-1D-myo-inositol 3,5-bisphosphate (1-16:1, 2-18:1) [cell envelope]. 1-phosphatidyl-1D-myo-inositol 3,5-bisphosphate (1-16:1, 2-18:1) transport, vacuolar membrane-cell envelope, no gene assigned.
- 1-phosphatidyl-1D-myo-inositol 3,5-bisphosphate (1-18:0, 2-18:1) [vacuolar membrane] <=> 1-phosphatidyl-1D-myo-inositol 3,5-bisphosphate (1-18:0, 2-18:1) [cell envelope]. 1-phosphatidyl-1D-myo-inositol 3,5-bisphosphate (1-18:0, 2-18:1) transport, vacuolar membrane-cell envelope, no gene assigned.
- 1-phosphatidyl-1D-myo-inositol 3,5-bisphosphate (1-18:1, 2-18:1) [vacuolar membrane] <=> 1-phosphatidyl-1D-myo-inositol 3,5-bisphosphate (1-18:1, 2-18:1) [cell envelope]. 1-phosphatidyl-1D-myo-inositol 3,5-bisphosphate (1-18:1, 2-18:1) transport, vacuolar membrane-cell envelope, no gene assigned.